De Novo Triacylglycerol Biosynthesis TG(20:0/a-13:0/10:0) (SMP0033925, PW034827)

Organism: Homo sapiens
Category: Metabolic

Summary:
A triglyceride (TG, triacylglycerol, TAG, or triacylglyceride) is an ester derived from glycerol and three fatty acids. Triglycerides are the main constituents of body fat in humans and other animals, as well as vegetable fat. They are also present in the blood to enable the bidirectional transference of adipose fat and blood glucose from the liver, and are a major component of human skin oils. (Wikipedia) De novo biosynthesis of triglycerides is also known as the phosphatidic acid pathway, and it is mainly associated with the liver and adipose tissue. All membrane-localized enzymes are coloured dark green in the image. First, dihydroxyacetone phosphate (or glycerone phosphate) from glycolysis is used by the cytosolic enzyme glycerol-3-phosphate dehydrogenase [NAD(+)] to synthesize sn-glycerol 3-phosphate. Second, the mitochondrial outer membrane enzyme glycerol-3-phosphate acyltransferase esterifies an acyl-group to the sn-1 position of sn-glycerol 3-phosphate to form 1-acyl-sn-glycerol 3-phosphate (lysophosphatidic acid or LPA). The next three steps are localized to the endoplasmic reticulum membrane. The enzyme 1-acyl-sn-glycerol-3-phosphate acyltransferase converts LPA into phosphatidic acid (1,2-diacyl-sn-glycerol 3-phosphate) by esterifying an acyl-group to the sn-2 position of the glycerol backbone. Next, magnesium-dependent phosphatidate phosphatase catalyzes the conversion of phosphatidic acid into diacylglycerol. Last, the enzyme diacylglycerol O-acyltransferase synthesizes triacylglycerol from diacylglycerol and a fatty acyl-CoA.

Reactions and transport:
1. NADH + Dihydroxyacetone phosphate + Hydrogen Ion => NAD + Glycerol 3-phosphate; enzyme: Glycerol-3-phosphate dehydrogenase [NAD(+)], cytoplasmic (GPD1)
2. Eicosanoyl-CoA + Glycerol 3-phosphate => Coenzyme A + LPA(20:0/0:0); enzyme: Glycerol-3-phosphate acyltransferase 1, mitochondrial (GPAM)
3. Anteisotridecanoyl-CoA + LPA(20:0/0:0) => Coenzyme A + PA(20:0/a-13:0); enzyme: 1-acyl-sn-glycerol-3-phosphate acyltransferase alpha (AGPAT1)
4. PA(20:0/a-13:0) + Water => Phosphate + DG(20:0/a-13:0/0:0); enzyme: Phosphatidate phosphatase LPIN1 (LPIN1)
5. Decanoyl-CoA + DG(20:0/a-13:0/0:0) => Coenzyme A + TG(20:0/a-13:0/10:0); enzyme: Diacylglycerol O-acyltransferase 1 (DGAT1)

Linked pathways:
Glycolysis via Dihydroxyacetone phosphate

Proteins:
Glycerol-3-phosphate acyltransferase 1, mitochondrial (GPAM, Q9HCL2); Glycerol-3-phosphate dehydrogenase [NAD(+)], cytoplasmic (GPD1, P21695); 1-acyl-sn-glycerol-3-phosphate acyltransferase alpha (AGPAT1, Q99943); Diacylglycerol O-acyltransferase 1 (DGAT1, O75907); Phosphatidate phosphatase LPIN1 (LPIN1, Q14693)

Metabolites:
Anteisotridecanoyl-CoA; Coenzyme A; DG(20:0/a-13:0/0:0); Decanoyl-CoA; Dihydroxyacetone phosphate; Eicosanoyl-CoA; Glycerol 3-phosphate; Hydrogen Ion; LPA(20:0/0:0); NAD; NADH; PA(20:0/a-13:0); Phosphate; TG(20:0/a-13:0/10:0); Water

References:
PMID 18238778, PMID 21873652, PMID 16214399, PMID 8944226, PMID 24549054, PMID 7772607, PMID 14702039, PMID 17974005